KB18 (AGStecher/OMM12-Resource): genome-scale metabolic model of Acutalibacter muris (continued)
- 5-aminoimidazole ribonucleotide biosynthesis II: 3, 3
- inosine-5'-phosphate biosynthesis I: 3, 2
- inosine-5'-phosphate biosynthesis II: 3, 2
- inosine-5'-phosphate biosynthesis III: 3, 2
- IMPSYN-HIGH-HCO3: 3, 2
- L-alanine biosynthesis I: 3, 1
- L-isoleucine degradation I: 3, 1
- L-leucine degradation IV (Stickland reaction): 3, 1
- mevalonate pathway II (archaea): 3, 1
- isoprene biosynthesis II (engineered): 3, 1
- mevalonate pathway IV (archaea): 3, 1
- mevalonate pathway I: 3, 1
- 1,3-dimethylbenzene degradation to 3-methylbenzoate: 3, 1
- 1,4-dimethylbenzene degradation to 4-methylbenzoate: 3, 1
- 3-chlorotoluene degradation II: 3, 1
- salicin biosynthesis: 3, 1
- toluene degradation to benzoate: 3, 1
- L-threonine biosynthesis: 3, 2
- L-idonate degradation: 3, 2
- D-galactarate degradation I: 3, 2
- D-glucarate degradation I: 3, 2
- choline biosynthesis I: 3, 1
- phosphatidylcholine biosynthesis II: 3, 1
- phosphatidylcholine biosynthesis III: 3, 1
- phosphatidylcholine biosynthesis IV: 3, 1
- N-acetyl-D-galactosamine degradation: 3, 4
- D-galactosamine and N-acetyl-D-galactosamine degradation: 3, 4
- dTDP-N-acetylthomosamine biosynthesis: 3, 3
- allantoin degradation to ureidoglycolate I (urea producing): 3, 1
- allantoin degradation to ureidoglycolate II (ammonia producing): 3, 1
- 2,5-xylenol and 3,5-xylenol degradation: 3, 2
- cyanide detoxification I: 3, 0
- cyanide degradation: 3, 0
- phosphopantothenate biosynthesis I: 3, 1
- phosphopantothenate biosynthesis II: 3, 1
- 1,4-dichlorobenzene degradation: 3, 1
- gamma-hexachlorocyclohexane degradation: 3, 1
- resorcinol degradation: 3, 1
- pentachlorophenol degradation: 3, 1
- 4-nitrophenol degradation II: 3, 1
- 4-sulfocatechol degradation: 3, 1
- 3,5-dichlorocatechol degradation: 3, 1
- 4-chlorocatechol degradation: 3, 1
- 3-chlorocatechol degradation I (ortho): 3, 1
- 4,5-dichlorocatechol degradation: 3, 1
- 3,4,6-trichlorocatechol degradation: 3, 1
- chlorosalicylate degradation: 3, 1
- 2,4,6-trichlorophenol degradation: 3, 1
- 3-chlorocatechol degradation II (ortho): 3, 1
- 2,4,5-trichlorophenoxyacetate degradation: 3, 1
- 4-aminophenol degradation: 3, 1
- gamma-resorcylate degradation II: 3, 1
- gamma-resorcylate degradation I: 3, 1
- pinoresinol degradation: 3, 1
- L-arginine degradation IX (arginine:pyruvate transaminase pathway): 3, 3
- coenzyme A biosynthesis I (prokaryotic): 3, 1
- coenzyme A biosynthesis III (archaea): 3, 1
- thiazole component of thiamine diphosphate biosynthesis II: 3, 4
- thiazole component of thiamine diphosphate biosynthesis I: 3, 4
- THIAZOLE-SYN-GS1: 3, 4
- thioredoxin pathway: 3, 1
- biotin-carboxyl carrier protein assembly: 3, 3
- glutathione-glutaredoxin redox reactions: 3, 0
- pyruvate fermentation to acetate VIII: 2, 2
- arsenate detoxification III (mycothiol): 2, 15
- oleandomycin activation/inactivation: 2, 10
- arsenate detoxification II: 2, 15
- roxarsone degradation I: 2, 15
- PI-ABC-TRANS: 2, 13
- NA-F0F1ATPSYN: 2, 10
- ethylene biosynthesis I (plants): 2, 1
- L-methionine degradation I (to L-homocysteine): 2, 1
- 2'-deoxymugineic acid phytosiderophore biosynthesis: 2, 1
- S-adenosyl-L-methionine biosynthesis: 2, 1
- NAD biosynthesis from 2-amino-3-carboxymuconate semialdehyde: 2, 1
- NAD de novo biosynthesis IV (anaerobic): 2, 1
- NAD de novo biosynthesis III: 2, 1
- NAD de novo biosynthesis I (from aspartate): 2, 1
- L-malate degradation II: 2, 3
- hypoglycin biosynthesis: 2, 1
- L-threonine degradation V: 2, 1
- 2-aminoethylphosphonate degradation I: 2, 1
- 2-hydroxypenta-2,4-dienoate degradation: 2, 1
- L-threonine degradation IV: 2, 1
- triethylamine degradation: 2, 1
- sulfoacetaldehyde degradation IV: 2, 1
- L-glutamate biosynthesis II: 2, 2
- L-glutamate degradation X: 2, 2
- L-glutamine degradation I: 2, 1
- L-glutamate biosynthesis I: 2, 1
- L-arabinose degradation III: 2, 4
- D-xylose degradation III: 2, 4
- D-xylose degradation V: 2, 4
- purine nucleobases degradation I (anaerobic): 2, 2
- 3-dehydroquinate biosynthesis II (archaea): 2, 2
- spermidine biosynthesis II: 2, 2
- grixazone biosynthesis: 2, 2
- L-methionine biosynthesis IV: 2, 2
- platensimycin biosynthesis: 2, 2
- cremeomycin biosynthesis: 2, 2
- PWY-6559-2: 2, 2
- L-asparagine biosynthesis I: 2, 3
- N-3-oxalyl-L-2,3-diaminopropanoate biosynthesis: 2, 2
- (S)-reticuline biosynthesis I: 2, 1
- L-tryptophan degradation VIII (to tryptophol): 2, 1
- L-tyrosine degradation II: 2, 1
- 4-hydroxybenzoate biosynthesis I (eukaryotes): 2, 1
- indole-3-acetate biosynthesis II: 2, 1
- 4-hydroxyphenylpyruvate biosynthesis: 2, 1
- L-tyrosine degradation IV (to 4-methylphenol): 2, 1
- atromentin biosynthesis: 2, 1
- L-tyrosine degradation V (Stickland reaction): 2, 1
- indole-3-acetate biosynthesis VI (bacteria): 2, 1
- L-tryptophan degradation IV (via indole-3-lactate): 2, 1
- L-tyrosine degradation I: 2, 1
- L-tyrosine biosynthesis I: 2, 1
- PWY-8017-2: 2, 1
- pyruvate fermentation to lactate: 2, 1
- PWY-8086-GS: 2, 1
- chitin degradation I (archaea): 2, 1
- D-mannose degradation I: 2, 1
- mannitol degradation II: 2, 1
- mannitol biosynthesis: 2, 1
- PWY3O-1743: 2, 1
- urea degradation I: 2, 1
- CDP-diacylglycerol biosynthesis II: 2, 1
- CDP-diacylglycerol biosynthesis I: 2, 1
- CDP-diacylglycerol biosynthesis III: 2, 1
- putrescine degradation IV: 2, 1
- putrescine degradation V: 2, 1
- glycine biosynthesis I: 2, 1
- dTMP de novo biosynthesis (mitochondrial): 2, 1
- anthranilate degradation III (anaerobic): 2, 1
- anthranilate degradation II (aerobic): 2, 1
- 2-heptyl-3-hydroxy-4(1H)-quinolone biosynthesis: 2, 1
- 4-hydroxy-2(1H)-quinolone biosynthesis: 2, 1
- aurachin RE biosynthesis: 2, 1
- aurachin A, B, C and D biosynthesis: 2, 1
- D-galactonate degradation: 2, 2
- pyrimidine ribonucleosides salvage II: 2, 1
- pyrimidine ribonucleosides salvage III: 2, 1
- nitric oxide biosynthesis II (mammals): 2, 2
- canavanine biosynthesis: 2, 2
- mono-trans, poly-cis decaprenyl phosphate biosynthesis: 2, 0
- all-trans-farnesol biosynthesis: 2, 0
- bisabolene biosynthesis (engineered): 2, 0
- mevalonate pathway III (archaea): 2, 0
- pyruvate fermentation to butanol II (engineered): 2, 1
- formaldehyde oxidation VII (THF pathway): 2, 1
- adenine and adenosine salvage II: 2, 1
- L-serine biosynthesis II: 2, 2
- Rapoport-Luebering glycolytic shunt: 2, 1
- alginate degradation: 2, 1
- 2-deoxy-D-glucose 6-phosphate degradation: 2, 1
- trehalose degradation VI (periplasmic): 2, 1
- tetrahydrofolate biosynthesis II: 2, 1
- tetrahydrofolate biosynthesis: 2, 1
- chorismate biosynthesis from 3-dehydroquinate: 2, 2
- L-tyrosine biosynthesis II: 2, 1
- L-phenylalanine biosynthesis II: 2, 1
- L-tyrosine biosynthesis III: 2, 1
- L-carnitine biosynthesis: 2, 2
- 3-dehydroquinate biosynthesis I: 2, 2
- pyrimidine ribonucleosides degradation: 2, 1
- fructose degradation: 2, 3
- D-arabinose degradation I: 2, 2
- fucose degradation: 2, 2
- dTDP-D-forosamine biosynthesis: 2, 2
- dTDP-3-acetamido-alpha-D-fucose biosynthesis: 2, 2
- dTDP-D-olivose, dTDP-D-oliose and dTDP-D-mycarose biosynthesis: 2, 2
- dTDP-L-olivose biosynthesis: 2, 2
- dTDP-L-mycarose biosynthesis: 2, 2
- dTDP-L-megosamine biosynthesis: 2, 2
- dTDP-4-O-demethyl-beta-L-noviose biosynthesis: 2, 2
- dTDP-D-beta-fucofuranose biosynthesis: 2, 2
- dTDP-3-acetamido-3,6-dideoxy-alpha-D-glucose biosynthesis: 2, 2
- dTDP-6-deoxy-alpha-D-allose biosynthesis: 2, 2
- dTDP-alpha-D-mycaminose biosynthesis: 2, 2
- dTDP-beta-L-4-epi-vancosamine biosynthesis: 2, 2
- dTDP-beta-L-digitoxose biosynthesis: 2, 2
- dTDP-D-ravidosamine and dTDP-4-acetyl-D-ravidosamine biosynthesis: 2, 2
- dTDP-L-daunosamine biosynthesis: 2, 2
- dTDP-sibirosamine biosynthesis: 2, 2
- glycerol degradation III: 2, 1
- heme degradation I: 2, 1
- glycine betaine biosynthesis I (Gram-negative bacteria): 2, 1
- choline degradation I: 2, 1
- glycine betaine biosynthesis III (plants): 2, 1
- glycine betaine biosynthesis II (Gram-positive bacteria): 2, 1
- beta-alanine biosynthesis I: 2, 1
- beta-alanine biosynthesis IV: 2, 1
- dimethylsulfoniopropanoate biosynthesis I (Wollastonia): 2, 1
- dimethylsulfoniopropanoate biosynthesis II (Spartina): 2, 1
- 1,2-propanediol biosynthesis from lactate (engineered): 2, 2
- m-cresol degradation: 2, 1
- salicortin biosynthesis: 2, 1
- C20 prostanoid biosynthesis: 2, 3
- L-arginine degradation VIII (arginine oxidase pathway): 2, 2
- thiamine diphosphate biosynthesis II (Bacillus): 2, 1
- thiamine diphosphate biosynthesis I (E. coli): 2, 1
- thiamine diphosphate biosynthesis III (Staphylococcus): 2, 1
- thiamine diphosphate biosynthesis IV (eukaryotes): 2, 1
- hydroxymethylpyrimidine salvage: 2, 1
- L-serine biosynthesis I: 2, 1
- 2FLHYD: 2, 1
- candicidin biosynthesis: 2, 2
- pyruvate fermentation to butanoate: 2, 2
- incomplete reductive TCA cycle: 2, 2
- pyruvate fermentation to acetone: 2, 2
- pyruvate fermentation to hexanol (engineered): 2, 2
- isopropanol biosynthesis (engineered): 2, 2
- PWY-8189: 2, 2
- PWY-8275: 2, 2
- glycogen biosynthesis II (from UDP-D-Glucose): 2, 1
- glycolate and glyoxylate degradation II: 2, 0
- glycolate and glyoxylate degradation III: 2, 0
- trans-4-hydroxy-L-proline degradation I: 2, 3
- L-alanine biosynthesis III: 2, 3
- molybdopterin biosynthesis: 2, 3
- [2Fe-2S] iron-sulfur cluster biosynthesis: 2, 3
- tRNA-uridine 2-thiolation and selenation (bacteria): 2, 3
- bis(guanylyl molybdopterin) cofactor sulfurylation: 2, 3
- cytidylyl molybdenum cofactor sulfurylation: 2, 3
- INULIN-DEGRADATION: 2, 2
- bile acid 7alpha-dehydroxylation: 2, 1
- bile acid 7beta-dehydroxylation: 2, 1
- BAI-PWY: 2, 1
- pyruvate fermentation to acetoin III: 1, 2
- acetaldehyde biosynthesis II: 1, 2
- pyruvate decarboxylation to acetyl CoA: 1, 2
- alkylnitronates degradation: 1, 1
- PWY2B4Q-9: 1, 10
- PWY-8421: 1, 10
- PWY-8422: 1, 10
- PWY-8423: 1, 10
- L-glutamate biosynthesis IV: 1, 1
- NAD(P)/NADPH interconversion: 1, 1
- L-glutamine degradation II: 1, 1
- guadinomine B biosynthesis: 1, 1
- L-alanine degradation II (to D-lactate): 1, 1
- L-glutamate degradation I: 1, 1
- L-glutamate degradation V (via hydroxyglutarate): 1, 1
- 4-aminobutanoate degradation V: 1, 1
- ethene biosynthesis IV (engineered): 1, 1
- L-glutamate degradation XI (reductive Stickland reaction): 1, 1
- L-glutamate biosynthesis III: 1, 1
- trans-4-hydroxy-L-proline degradation II: 1, 2
- D-arabinose degradation III: 1, 2
- D-galacturonate degradation II: 1, 2
- D-galactarate degradation II: 1, 2
- D-glucarate degradation II: 1, 2
- D-glucuronate degradation II: 1, 2
- L-lyxonate degradation: 1, 2
- oxalate degradation IV: 1, 1
- type I lipoteichoic acid biosynthesis (S. aureus): 1, 1
- methanogenesis from acetate: 1, 1
- L-lysine fermentation to acetate and butanoate: 1, 1
- gallate degradation III (anaerobic): 1, 1
- acetate and ATP formation from acetyl-CoA I: 1, 1
- pyruvate fermentation to acetate II: 1, 1
- glycine degradation (Stickland reaction): 1, 1
- glycine biosynthesis III: 1, 1
- L-alanine degradation I: 1, 1
- ansatrienin biosynthesis: 1, 1
- PWY-8072: 1, 1
- UDP-N-acetyl-D-galactosamine biosynthesis I: 1, 1
- teichuronic acid biosynthesis (B. subtilis 168): 1, 1
- L-asparagine biosynthesis II: 1, 3
- L-asparagine degradation I: 1, 1
- PWY-8402: 1, 1
- L-arginine degradation X (arginine monooxygenase pathway): 1, 1
- L-arginine degradation IV (arginine decarboxylase/agmatine deiminase pathway): 1, 1
- arginine dependent acid resistance: 1, 1
- L-arginine degradation III (arginine decarboxylase/agmatinase pathway): 1, 1
- putrescine biosynthesis I: 1, 1
- putrescine biosynthesis II: 1, 1
- spermidine biosynthesis III: 1, 1
- D-cycloserine biosynthesis: 1, 1
- L-tryptophan biosynthesis: 1, 1
- TRPSYN-PWY2: 1, 1
- L-homophenylalanine biosynthesis: 1, 1
- 1,2-dichloroethane degradation: 1, 0
- 4-hydroxyphenylacetate degradation: 1, 1
- nicotine degradation I (pyridine pathway): 1, 1
- 4-aminobutanoate degradation III: 1, 1
- 4-aminobutanoate degradation II: 1, 1
- nicotine degradation II (pyrrolidine pathway): 1, 1
- jadomycin biosynthesis: 1, 2
- L-cysteine degradation II: 1, 2
- glycerol-3-phosphate shuttle: 1, 1
- phosphatidate biosynthesis (yeast): 1, 1
- glycerol degradation I: 1, 2
- GDP-D-rhamnose biosynthesis: 1, 0
- GDP-N-formyl-alpha-D-perosamine biosynthesis: 1, 0
- GDP-6-deoxy-D-talose biosynthesis: 1, 0
- GDP-D-perosamine biosynthesis: 1, 0
- GDP-L-colitose biosynthesis: 1, 0
- GDP-mycosamine biosynthesis: 1, 0
- PWY-8225: 1, 0
- L-cysteine degradation III: 1, 1
- L-cysteine biosynthesis VIII (Thermococcus kodakarensis): 1, 1
- pyruvate fermentation to propanoate I: 1, 1
- pyrimidine nucleobases salvage I: 1, 1
- L-glucose degradation: 1, 0
- cannabinoid biosynthesis: 1, 1
- 4-oxopentanoate degradation: 1, 1
- 2-methyl-branched fatty acid beta-oxidation: 1, 1
- valproate beta-oxidation: 1, 1
- L-citrulline degradation: 1, 1
- L-ornithine degradation II (Stickland reaction): 1, 1
- PWY-8187: 1, 1
- ARGDEGRAD-PWY2: 1, 1
- mandelate degradation I: 1, 0
- benzoate biosynthesis II (CoA-independent, non-beta-oxidative): 1, 0
- D-phenylglycine degradation: 1, 0
- aminopropanol phosphate biosynthesis II: 1, 1
- L-threonine degradation III (to methylglyoxal): 1, 1
- UDP-beta-L-arabinose biosynthesis I (from UDP-alpha-D-xylose): 1, 1
- D-arabitol degradation: 1, 2
- xylitol degradation: 1, 2
- D-xylose degradation I: 1, 2
- L-histidine degradation III: 1, 1
- tetrahydrofolate salvage from 5,10-methenyltetrahydrofolate: 1, 1
- L-glutamate degradation IX (via 4-aminobutanoate): 1, 1
- taurine biosynthesis I: 1, 1
- methylglyoxal degradation VII: 1, 1
- D-gluconate degradation: 1, 1
- sorbitol biosynthesis II: 1, 1
- L-lysine biosynthesis IV: 1, 1
- L-lysine degradation XI (mammalian): 1, 1
- L-lysine biosynthesis V: 1, 1
- L-lysine degradation V: 1, 1
- L-lysine degradation II (L-pipecolate pathway): 1, 1
- retinoate biosynthesis I: 1, 1
- flavonoid biosynthesis: 1, 1
- phenylpropanoid biosynthesis: 1, 1
- xanthohumol biosynthesis: 1, 1
- chlorogenic acid biosynthesis I: 1, 1
- chlorogenic acid biosynthesis II: 1, 1
- phaselate biosynthesis: 1, 1
- ferulate degradation: 1, 1
- curcuminoid biosynthesis: 1, 1
- 4-hydroxybenzoate biosynthesis III (plants): 1, 1
- caffeoylglucarate biosynthesis: 1, 1
- umbelliferone biosynthesis: 1, 1
- 4-coumarate degradation (anaerobic): 1, 1
- naringenin biosynthesis (engineered): 1, 1
- coumarins biosynthesis (engineered): 1, 1
- hydroxycinnamate sugar acid ester biosynthesis: 1, 1
- Amaryllidacea alkaloids biosynthesis: 1, 1
- flavonoid di-C-glucosylation: 1, 1
- 4-coumarate degradation (aerobic): 1, 1
- trans-caffeate degradation (aerobic): 1, 1
- avenanthramide biosynthesis: 1, 1
- lactate biosynthesis (archaea): 1, 1
- L-lysine degradation III: 1, 1
- L-lysine degradation IV: 1, 1
- D-xylose degradation VI: 1, 2
- L-arabinose degradation V: 1, 2
- phenylethylamine degradation I: 1, 1
- phenylethylamine degradation II: 1, 1
- styrene degradation: 1, 1
- phenylethanol degradation: 1, 1
- phenylacetate degradation I (aerobic): 1, 1
- phenylacetate degradation II (anaerobic): 1, 1
- penicillin G and penicillin V biosynthesis: 1, 1
- glucose degradation (oxidative): 1, 1
- TYR-DEG-4HPAC: 1, 0
- PWY-8416: 1, 1
- nicotinate degradation III: 1, 3
- L-arginine degradation XII: 1, 1
- 8-amino-7-oxononanoate biosynthesis III: 1, 1
- 8-amino-7-oxononanoate biosynthesis II: 1, 1
- galactitol degradation: 1, 3
- lactose and galactose degradation I: 1, 3
- coenzyme A biosynthesis II (eukaryotic): 1, 1
- chondroitin sulfate degradation I (bacterial): 1, 3
- 2-carboxy-1,4-naphthoquinol biosynthesis: 1, 1
- L-arginine degradation II (AST pathway): 1, 1
- 4-amino-2-methyl-5-diphosphomethylpyrimidine biosynthesis: 1, 1
- 4-amino-2-methyl-5-diphosphomethylpyrimidine biosynthesis II: 1, 1
- cob(II)yrinate a,c-diamide biosynthesis II (late cobalt incorporation): 1, 3
- sulfoacetaldehyde degradation I: 1, 2
- sulfolactate degradation II: 1, 2
- L-arabinose degradation I: 1, 1
- L-lyxose degradation: 1, 1
- L-ascorbate degradation I (bacterial, anaerobic): 1, 1
- L-ascorbate degradation II (bacterial, aerobic): 1, 1
- pyoverdine I biosynthesis: 1, 1
- rhizobactin 1021 biosynthesis: 1, 1
- ectoine degradation: 1, 1
- baumannoferrin biosynthesis: 1, 1
- mycobactin biosynthesis: 1, 2
- fatty acid biosynthesis (plant mitochondria): 1, 2
- mupirocin biosynthesis: 1, 2
- bryostatin biosynthesis: 1, 2
- pederin biosynthesis: 1, 2
- PWY-8438: 1, 2
- hydrogen oxidation II (aerobic, NAD): 1, 1
- hydrogen production II: 1, 1
- PYR-ACCOA-FROX: 1, 0
- 2-oxobutanoate degradation II: 1, 2
- galactolipid biosynthesis I: 1, 1
- i antigen and I antigen biosynthesis: 1, 1
- starch degradation IV: 1, 1
- L-selenocysteine biosynthesis I (bacteria): 1, 1
- L-selenocysteine biosynthesis II (archaea and eukaryotes): 1, 1
- queuosine biosynthesis: 1, 1
- queuosine biosynthesis III (queuosine salvage): 1, 1
- phospholipid remodeling (phosphatidylcholine, yeast): 1, 1
- diacylglycerol and triacylglycerol biosynthesis: 1, 1
- tetrapyrrole biosynthesis I (from glutamate): 1, 1
- L-ascorbate biosynthesis I (L-galactose pathway): 1, 1
- 2-O-alpha-mannosyl-D-glycerate degradation: 1, 1
- 2-deoxy-D-ribose degradation II: 1, 1
- L-malate degradation I: 1, 1
- hydrogen production I: 1, 2
- tRNA splicing I: 1, 0
- choline degradation III: 1, 3
- NADP-RED-FD-NADH: 1, 1
- NA-TRANSLOCATING-RNF: 1, 5
- (1,4)-beta-D-xylan degradation: 1, 1
- trehalose biosynthesis V: 1, 1

Biomass reaction Bacterial Gram-positive biomass reaction: 0.0051655 TPP + 36.5027 H2O + 41.3099 ATP + 0.0051655 NAD + 0.302882 L-Glutamate + 0.302882 L-Glutamine + 0.0051655 NADP + 0.0434227 UTP + 0.131708 L-Methionine + 0.0051655 S-Adenosyl-L-methionine + 0.0051655 CoA + 0.25153 L-Serine + 0.065235 GTP + 0.172124 L-Aspartate + 0.310489 L-Alanine + 0.475006 Glycine + 0.37563 L-Lysine + 0.172124 L-Asparagine + 0.0051655 Riboflavin + 0.224427 L-Arginine + 0.0401912 CTP + 0.063239 L-Tryptophan + 0.204457 L-Phenylalanine + 0.128855 L-Tyrosine + 0.0660919 L-Cysteine + 0.0051655 Tetrahydrofolate + 0.0051655 10-Formyltetrahydrofolate + 0.0051655 5-Methyltetrahydrofolate + 0.216819 L-Threonine + 0.403208 L-Leucine + 0.0142772 dATP + 0.0051655 Putrescine + 0.0950963 L-Histidine + 0.357086 L-Valine + 0.0277901 dGTP + 0.0142772 TTP + 0.313818 L-Isoleucine + 0.0277901 dCTP + 0.00729445 Sulfate + 0.00729445 Co2+ + 0.00189232 Bactoprenyl diphosphate + 0.0051655 FAD + 0.0051655 Heme + 0.00729445 Mn2+ + 0.00729445 Zn2+ + 0.186864 L-Proline + 0.0051655 Spermidine + 0.00729445 fe3 + 0.0051655 ACP + 0.00729445 Ca2+ + 0.00729445 Cu2+ + 0.00729445 Fe2+ + 0.00729445 K+ + 0.0051655 GSH + 0.00729445 Cl- + 0.00729445 Mg + 0.0051655 Pyridoxal phosphate + 0.0051655 Calomide + 0.0051655 Siroheme + 0.00868943 Phosphatidylglycerol dioctadecanoyl + 0.00868943 Stearoylcardiolipin (B. subtilis) + 0.00868943 Diisoheptadecanoylphosphatidylglycerol + 0.00868943 Isoheptadecanoylcardiolipin (B. subtilis) + 0.00868943 Dianteisoheptadecanoylphosphatidylglycerol + 0.00868943 Anteisoheptadecanoylcardiolipin (B. subtilis) + 0.00868943 phosphatidylethanolamine dioctadecanoyl + 0.00868943 Dianteisoheptadecanoylphosphatidylethanolamine + 0.00868943 Diisoheptadecanoylphosphatidylethanolamine + 0.00189232 tcam + 0.00189232 Peptidoglycan polymer (n subunits) + 0.00189232 glycerol teichoic acid (n=45), linked, unsubstituted + 0.00189232 glycerol teichoic acid (n=45), linked, D-ala substituted + 0.00189232 glycerol teichoic acid (n=45), linked, glucose substituted + 0.00189232 Stearoyllipoteichoic acid (n=24), linked, unsubstituted + 0.00189232 Isoheptadecanoyllipoteichoic acid (n=24), linked, unsubstituted + 0.00189232 Anteisoheptadecanoyllipoteichoic acid (n=24), linked, unsubstituted + 0.00189232 Stearoyllipoteichoic acid (n=24), linked, glucose substituted + 0.00189232 Isoheptadecanoyllipoteichoic acid (n=24), linked, glucose substituted + 0.00189232 Anteisoheptadecanoyllipoteichoic acid (n=24), linked, glucose substituted + 0.00189232 Stearoyllipoteichoic acid (n=24), linked, N-acetyl-D-glucosamine + 0.00189232 Isoheptadecanoyllipoteichoic acid (n=24), linked, N-acetyl-D-glucosamine + 0.00189232 Anteisoheptadecanoyllipoteichoic acid (n=24), linked, N-acetyl-D-glucosamine + 0.00189232 Stearoyllipoteichoic acid (n=24), linked, D-alanine substituted + 0.00189232 Isoheptadecanoyllipoteichoic acid (n=24), linked, D-alanine substituted + 0.00189232 Anteisoheptadecanoyllipoteichoic acid (n=24), linked, D-alanine substituted => 41.257 H+ + 41.257 ADP + 41.2497 Phosphate + 0.285899 PPi + 0.0051655 apo-ACP + 0.0051655 Dimethylbenzimidazole + 0.0051655 Cobinamide + 0.00756929 Peptidoglycan polymer (n-1 subunits) + Biomass